blankName (saracardoso/Metabolic_Models): Butanoate metabolism
Organism: Homo sapiens
7 reactions and 18 genes.

- acetoacetate + ATP + CoA → acetoacetyl-CoA + AMP + PPi in the cytosol. MAR01436 (EC 6.2.1.16), encoded by AACS. PMID 4073493. Closed in the default model.
- acetoacetyl-CoA + CoA ⇌ 2 acetyl-CoA in the cytosol. MAR01434 (EC 2.3.1.9), encoded by ACAT2. PMID 10064897, 10806397, 1121274, 11330060, 15733928, 1679347, 16927236, 17236799, 1735445, 1979337, 3194209, 6131897, 6378901, 7911016, 8241273.
- butyryl-CoA + FAD → crotonyl-CoA + FADH2 in the mitochondria. MAR03163 (EC 1.3.99.3), encoded by ACAD10 or ACADM or ACADS or ACAD8 or ACAD9 or ACADSB or ACAD11. PMID 13295225, 3597357. Closed in the default model.
- (R)-3-hydroxybutanoyl-CoA ⇌ crotonyl-CoA + H2O in the mitochondria. MAR07709 (EC 4.2.1.55), encoded by ECHDC2.
- (R)-3-hydroxybutanoate + NAD+ ⇌ acetoacetate + H+ + NADH in the mitochondria. MAR04461 (EC 1.1.1.30), encoded by BDH1 or BDH2. PMID 1639787, 3355176, 3705199, 475768, 719045, 7686368, 8608144, 8679568.
- acetoacetyl-CoA + acetyl-CoA + H2O → CoA + H+ + HMG-CoA in the peroxisome. MAR04604 (EC 2.3.3.10), encoded by HMGCS1. PMID 11087424, 11108725, 1358203, 7893153.
- 2-hydroxybutyrate + NAD+ ⇌ 2-oxobutyrate + H+ + NADH in the cytosol. MAR05351 (EC 1.1.1.27), encoded by LDHB or UEVLD or LDHC or LDHAL6A or LDHAL6B.

Genes: ACAT2, AACS, ACAD10, ACADM, ACADS, ACAD8, ACAD9, ACADSB, ACAD11, BDH1, BDH2, HMGCS1, LDHB, UEVLD, LDHC, LDHAL6A, LDHAL6B, ECHDC2